One subsystem of 1965551.0 (lanl/friendlyNets), a genome-scale metabolic model of Faecalibacterium sp. An122: 13 reactions and 8 genes.
The model file names no subsystems; reactions are grouped by the subsystem or pathway that their identifiers have in BiGG, VMH, KEGG or MetaCyc, so a group may be only a fragment of its pathway.

- Pyruvate + L-Aspartate4-semialdehyde <-> (2S,4S)-4-Hydroxy-2,3,4,5-tetrahydrodipicolinate + H2O + H+ in the cytosol. L-aspartate-4-semialdehyde hydro-lyase [adding pyruvate and cyclizing; (2S,4S)-4-hydroxy-2,3,4,5-tetrahydrodipicolinate-forming] (EC 4.3.3.7), encoded by WP_087385407.1 or WP_087382337.1.
- H2O + NADP + tetrahydrodipicolinate <-> NADPH + H+ + (2S,4S)-4-Hydroxy-2,3,4,5-tetrahydrodipicolinate in the cytosol. 2,3,4,5-tetrahydrodipicolinate:NADP+ 4-oxidoreductase, encoded by WP_087381982.1.
- H2O + NAD + tetrahydrodipicolinate <-> NADH + H+ + (2S,4S)-4-Hydroxy-2,3,4,5-tetrahydrodipicolinate in the cytosol. 2,3,4,5-tetrahydrodipicolinate:NAD+ 4-oxidoreductase (EC 1.17.1.8), encoded by WP_087381982.1.
- L-2-Amino-6-oxopimelate -> H2O + H+ + tetrahydrodipicolinate in the cytosol. rxn03012 (EC 3.5.99.-), no gene assigned.
- NADP + tetrahydrodipicolinate <-> NADPH + H+ + Dihydrodipicolinate in the cytosol. 2,3,4,5-Tetrahydrodipicolinate:NADP+ oxidoreductase (EC 1.3.1.26), encoded by WP_087381982.1.
- H2O + Acetyl-CoA + tetrahydrodipicolinate -> CoA + L-2-Acetamido-6-oxopimelate in the cytosol. Acetyl-CoA:L-2,3,4,5-tetrahydrodipicolinate N2-acetyltransferase (EC 2.3.1.89), no gene assigned.
- L-2-Acetamido-6-oxopimelate + L-Glutamate -> N-acetyl-LL-2,6-diaminopimelate + 2-Oxoglutarate in the cytosol. Acetyl-L,L-diaminopimelate aminotransferase (EC 2.6.1.-), no gene assigned.
- 2-Oxoglutarate + LL-2,6-Diaminopimelate -> tetrahydrodipicolinate + H2O + L-Glutamate + H+ in the cytosol. LL-2,6-diaminoheptanedioate:2-oxoglutarate aminotransferase (EC 2.6.1.83), encoded by WP_087382662.1.
- H2O + N-acetyl-LL-2,6-diaminopimelate -> Acetate + LL-2,6-Diaminopimelate in the cytosol. N6-Acetyl-LL-2,6-diaminoheptanedioate amidohydrolase (EC 3.5.1.47), no gene assigned.
- LL-2,6-Diaminopimelate <-> meso-2,6-Diaminopimelate in the cytosol. LL-2,6-Diaminoheptanedioate 2-epimerase (EC 5.1.1.7), encoded by WP_087245472.1.
- UDP-N-acetylmuramoyl-L-alanyl-D-glutamate + ATP + meso-2,6-Diaminopimelate -> UDP-N-acetylmuramoyl-L-alanyl-D-gamma-glutamyl-meso-2-6-diaminopimelate + ADP + Phosphate + H+ in the cytosol. UDP-N-acetylmuramoyl-L-alanyl-D-glutamate:(L)-meso-2,6-diaminoheptanedioate gamma-ligase (ADP-forming) (EC 6.3.2.13), encoded by WP_087384893.1.
- ATP + Ala-Ala + UDP-N-acetylmuramoyl-L-alanyl-D-gamma-glutamyl-meso-2-6-diaminopimelate -> ADP + Phosphate + H+ + UDP-N-acetylmuramoyl-L-alanyl-D-glutamyl-6-carboxy-L-lysyl-D-alanyl- D-alanine in the cytosol. UDP-N-acetylmuramoyl-L-alanyl-D-glutamyl-meso-2,6-diaminoheptanedioate:D-alanyl-D-alanine ligase(ADP-forming) (EC 6.3.2.10, 6.3.2.15), encoded by WP_087384899.1.
- H+ + meso-2,6-Diaminopimelate -> CO2 + L-Lysine in the cytosol. meso-2,6-diaminoheptanedioate carboxy-lyase (L-lysine-forming) (EC 4.1.1.20), encoded by WP_087382887.1.

Subsystem: Lysine biosynthesis